AGORA2 Streptococcus mutans 15JP3: Aminosugar metabolism
Organism: Streptococcus mutans 15JP3
12 reactions and 16 genes.

- N-acetyl-D-glucosamine + ATP -> N-acetyl-D-glucosamine 6-phosphate(2-) + ADP + proton in the cytosol. N-Acetylglucosamine Kinase (EC 2.7.1.59), no gene assigned.
- N-acetyl-D-glucosamine 6-phosphate(2-) <-> N-Acetyl-D-glucosamine 1-phosphate in the cytosol. Phosphoacetylglucosamine Mutase (EC 5.4.2.3), encoded by WP_002271048.1 or SMU20_RS07350.
- N-Acetyl-D-glucosamine 1-phosphate + proton + UTP -> Diphosphate + UDP-N-acetyl-alpha-D-glucosamine(2-) in the cytosol. UDP-N-Acetylglucosamine Diphosphorylase (EC 2.7.7.23), encoded by 857152.3.1770_5_4.peg.
- UDP-N-acetyl-alpha-D-glucosamine(2-) <-> UDP-N-acetyl-D-mannosamine in the cytosol. UDP-N-acetylglucosamine 2-epimerase (EC 5.1.3.14), encoded by SMU20_RS09105 or wecB.
- UDP-N-acetyl-D-mannosamine + Undecaprenyl diphospho N-acetyl-glucosamine <-> N-Acetyl-beta-D-mannosaminyl-1,4-N-acetyl-D- glucosaminyldiphosphoundecaprenol + proton + UDP in the cytosol. beta-1,4-N-acetylmannosaminyltransferase (EC 2.4.1.187), no gene assigned.
- Water + UDP-N-acetyl-alpha-D-glucosamine(2-) <-> N-acetyl-D-mannosamine + proton + UDP in the cytosol. UDP-N-acetyl-D-glucosamine 2-epimerase (Hydrolysis) (EC 3.2.1.183, 5.1.3.14, 5.1.3.7), encoded by SMU20_RS09105 or wecB.
- UDP-N-acetyl-alpha-D-glucosamine(2-) <-> UDP-N-acetyl-D-galactosamine(2-) in the cytosol. UDP-N-Acetylglucosamine 4-Epimerase (EC 5.1.3.7), encoded by SMU20_RS02360 or WP_002262881.1 or SMU20_RS08935.
- Phosphoenolpyruvate + UDP-N-acetyl-alpha-D-glucosamine(2-) <-> hydrogenphosphate + UDP-N-acetyl-3-O-(1-carboxyvinyl)-D-glucosamine in the cytosol. UDP-N-acetylglucosamine 1-carboxyvinyltransferase (EC 2.5.1.7), encoded by WP_002266964.1 or WP_002266946.1 or SMU20_RS04985 or SMU20_RS05195.
- N-acetyl-D-glucosamine 6-phosphate(2-) + Water -> Acetate + D-Glucosamine 6-phosphate in the cytosol. N-Acetylglucosamine-6-Phosphate Deacetylase (EC 3.5.1.25), encoded by WP_019312492.1 or SMU20_RS06045.
- D-Glucosamine 6-phosphate + Water -> D-Fructose 6-phosphate + Ammonium in the cytosol. Glucosamine-6-Phosphate Deaminase (EC 3.5.99.6), encoded by SMU20_RS08085.
- D-Fructose 6-phosphate + L-glutamine -> D-Glucosamine 6-phosphate + L-glutamate in the cytosol. Glutamine-Fructose-6-Phosphate Transaminase (EC 2.6.1.16), encoded by 857152.3.583.peg.
- UDP-glucosamine <-> UDP-galactosamine in the cytosol. UDPglucosamine 4-epimerase, encoded by WP_002262881.1 or SMU20_RS02360 or SMU20_RS08935.

Genes: WP_002271048.1, SMU20_RS07350, WP_019312492.1, SMU20_RS06045, WP_002262881.1, SMU20_RS02360, SMU20_RS08935, SMU20_RS08085, 857152.3.583.peg, SMU20_RS09105, wecB, WP_002266964.1, WP_002266946.1, SMU20_RS04985, SMU20_RS05195, 857152.3.1770_5_4.peg